Glycolysis / Gluconeogenesis in Microcystis aeruginosa PCC 9432
Subsystem of Microcystis_aeruginosa_PCC_9432_net_KBase_model (jackmeersman/ComputationalBiologyResearch), a genome-scale metabolic model of Microcystis aeruginosa PCC 9432. It holds 23 reactions and 35 genes.
The model file names no subsystems; reactions are grouped by the subsystem or pathway that their identifiers have in BiGG, VMH, KEGG or MetaCyc, so a group may be only a fragment of its pathway.

1. ATP oxaloacetate carboxy lyase transphosphorylatingphosphoenolpyruvate forming (rxn00247_c0), EC 4.1.1.49
   ATP + Oxaloacetate -> ADP + CO2 + Phosphoenolpyruvate  (cytosol_0)
   Genes: kb|g.24951.CDS.979

2. ITP oxaloacetate carboxy lyase adding ITP phosphoenolpyruvate forming (rxn00519_c0), EC 4.1.1.32
   Oxaloacetate + ITP <-> CO2 + Phosphoenolpyruvate + IDP  (cytosol_0)
   Genes: kb|g.24951.CDS.4112

3. ATP pyruvate 2 O phosphotransferase (rxn00148_c0), EC 2.7.1.40
   ATP + Pyruvate <-> ADP + Phosphoenolpyruvate + H+  (cytosol_0)
   Genes: kb|g.24951.CDS.1653 or kb|g.24951.CDS.4348

4. 2 phospho D glycerate hydro lyase phosphoenolpyruvate forming (rxn00459_c0), EC 4.2.1.11
   2-Phospho-D-glycerate <-> H2O + Phosphoenolpyruvate  (cytosol_0)
   Genes: ((kb|g.24951.CDS.1461)) or ((kb|g.24951.CDS.2913))

5. GTP oxaloacetate carboxy lyase adding GTPphosphoenolpyruvate forming (rxn00305_c0), EC 4.1.1.32
   Oxaloacetate + GTP -> CO2 + GDP + Phosphoenolpyruvate  (cytosol_0)
   Genes: kb|g.24951.CDS.4112

6. (S)-Lactate:NAD+ oxidoreductase (rxn00499_c0), EC 1.1.1.27
   NAD + L-Lactate <-> NADH + Pyruvate + H+  (cytosol_0)
   Genes: ((kb|g.24951.CDS.2056)) or ((kb|g.24951.CDS.2056))

7. pyruvate thiamin diphosphate acetaldehydetransferase decarboxylating (rxn00011_c0), EC 1.2.4.1, 2.2.1.6, 4.1.1.1
   Pyruvate + TPP + H+ -> CO2 + 2-Hydroxyethyl-ThPP  (cytosol_0)
   Genes: ((kb|g.24951.CDS.333)) or ((kb|g.24951.CDS.4148) and (kb|g.24951.CDS.245)) or ((kb|g.24951.CDS.1608) and (kb|g.24951.CDS.202)) or ((kb|g.24951.CDS.333))

8. 2-(alpha-Hydroxyethyl)thiamine diphosphate:lipoamide (rxn02342_c0), EC 1.2.4.1
   Lipoamide + 2-Hydroxyethyl-ThPP <-> TPP + S-Acetyldihydrolipoamide  (cytosol_0)
   Genes: (kb|g.24951.CDS.1608) and (kb|g.24951.CDS.202)

9. rxn00544 (rxn00544_c0), EC 4.1.1.1
   TPP + Acetaldehyde <-> 2-Hydroxyethyl-ThPP  (cytosol_0)
   Genes: ((kb|g.24951.CDS.333)) or ((kb|g.24951.CDS.333))

10. acetyl-CoA:enzyme N6-(dihydrolipoyl)lysine S-acetyltransferase (rxn01871_c0), EC 2.3.1.12
   Acetyl-CoA + Dihydrolipoamide <-> CoA + S-Acetyldihydrolipoamide  (cytosol_0)
   Genes: kb|g.24951.CDS.3504

11. ATP beta D glucose 6 phosphotransferase (rxn01169_c0), EC 2.7.1.1, 2.7.1.2
   ATP + beta-D-Glucose <-> ADP + H+ + beta-D-Glucose 6-phosphate  (cytosol_0)
   Genes: kb|g.24951.CDS.1884 or kb|g.24951.CDS.947 or kb|g.24951.CDS.2818

12. beta-D-Glucose 6-phosphate ketol-isomerase (rxn02380_c0), EC 5.3.1.9
   beta-D-Glucose 6-phosphate <-> D-fructose-6-phosphate  (cytosol_0)
   Genes: kb|g.24951.CDS.61

13. alpha-D-Glucose 6-phosphate ketol-isomerase (rxn01977_c0), EC 5.1.3.15, 5.3.1.9
   D-glucose-6-phosphate <-> beta-D-Glucose 6-phosphate  (cytosol_0)
   Genes: kb|g.24951.CDS.61

14. 2-Phospho-D-glycerate 2,3-phosphomutase (rxn01106_c0), EC 5.4.2.1, 5.4.2.11, 5.4.2.12
   2-Phospho-D-glycerate <-> 3-Phosphoglycerate  (cytosol_0)
   Genes: ((kb|g.24951.CDS.4413 or kb|g.24951.CDS.4337)) or ((kb|g.24951.CDS.892))

15. ATP:3-phospho-D-glycerate 1-phosphotransferase (rxn01100_c0), EC 2.7.2.3
   ATP + 3-Phosphoglycerate <-> ADP + 1,3-Bisphospho-D-glycerate  (cytosol_0)
   Genes: kb|g.24951.CDS.2686

16. D-Glyceraldehyde-3-phosphate:NAD+ oxidoreductase(phosphorylating) (rxn00781_c0), EC 1.2.1.12, 1.2.1.59
   NAD + Phosphate + Glyceraldehyde3-phosphate <-> NADH + H+ + 1,3-Bisphospho-D-glycerate  (cytosol_0)
   Genes: kb|g.24951.CDS.4562

17. 3 phospho D glycerate 1 2 phosphomutase (rxn01216_c0), EC 5.4.2.1, 5.4.2.4
   H+ + 1,3-Bisphospho-D-glycerate <-> DPG  (cytosol_0)
   Genes: kb|g.24951.CDS.4759 or kb|g.24951.CDS.4441 or kb|g.24951.CDS.3541 or kb|g.24951.CDS.1812

18. D-Glyceraldehyde-3-phosphate:NADP+ oxidoreductase(phosphorylating) (rxn00782_c0), EC 1.2.1.13, 1.2.1.59
   NADPH + H+ + 1,3-Bisphospho-D-glycerate -> NADP + Phosphate + Glyceraldehyde3-phosphate  (cytosol_0)
   Genes: ((kb|g.24951.CDS.2)) or ((kb|g.24951.CDS.2667))

19. D glyceraldehyde 3 phosphate aldose ketose isomerase (rxn00747_c0), EC 5.3.1.1
   Glyceraldehyde3-phosphate <-> Glycerone-phosphate  (cytosol_0)
   Genes: kb|g.24951.CDS.635

20. Ethanol:NAD+ oxidoreductase (rxn00543_c0), EC 1.1.1.1, 1.1.1.71
   NAD + Ethanol <-> NADH + H+ + Acetaldehyde  (cytosol_0)
   Genes: ((kb|g.24951.CDS.2083 or kb|g.24951.CDS.3416)) or ((kb|g.24951.CDS.3416 or kb|g.24951.CDS.2083))

21. Acetaldehyde:NAD+ oxidoreductase (rxn00506_c0), EC 1.2.1.3, 1.2.1.5
   H2O + NAD + Acetaldehyde -> NADH + Acetate + 2 H+  (cytosol_0)
   Genes: kb|g.24951.CDS.4976

22. Acetate:CoA ligase (AMP-forming) (rxn00175_c0), EC 6.2.1.1
   ATP + CoA + Acetate <-> PPi + AMP + Acetyl-CoA + H+  (cytosol_0)
   Genes: kb|g.24951.CDS.4222

23. alpha-D-Glucose 1-phosphate 1,6-phosphomutase (rxn00704_c0), EC 5.4.2.2, 5.4.2.5
   Glucose-1-phosphate <-> D-glucose-6-phosphate  (cytosol_0)
   Genes: ((kb|g.24951.CDS.2111)) or ((kb|g.24951.CDS.3410))